Flavonoid, isoflavonoid, and polyphenol metabolism in Clostridioides difficile QCD 76w55
Subsystem of AGORA2 Clostridioides difficile QCD 76w55, a genome-scale metabolic model of Clostridioides difficile QCD 76w55, version 2.01. It holds 18 reactions and 18 genes.

reaction | equation | compartment | EC | gene rule | PMID
S-Adenosyl-L-methionine:zymosterol C-methyltransferase | S-Adenosyl-L-methionine + zymosterol <-> S-Adenosyl-L-homocysteine + Fecosterol + H+ | cytosol | - | UAA_RS0202020 or WP_009887841.1 | -
S-Adenosyl-L-methionine: Cycloartenol Methyltransferase | S-Adenosyl-L-methionine + Cycloartenol <-> 24-Methylenecycloartanol + S-Adenosyl-L-homocysteine + H+ | cytosol | - | UAA_RS0202020 or WP_009887841.1 | -
S-adenosyl-L-methionine:16-methoxy-2,3-dihydro-3-hydroxytabersonine N-methyltransferase | 16-Methoxy-2,3-dihydro-3-hydroxytabersonine + S-Adenosyl-L-methionine <-> S-Adenosyl-L-homocysteine + Deacetoxyvindoline + H+ | cytosol | - | WP_009889352.1 or UAA_RS0209320 | -
S-Adenosyl-L-methionine:5,7,4-trihydroxyflavone 4-O-methyltransferase | S-Adenosyl-L-methionine + Apigenin <-> Acacetin + S-Adenosyl-L-homocysteine + H+ | cytosol | - | UAA_RS0202695 | -
Deoxylimonate A-ring-lactonohydrolase | Deoxylimonate + H2O <-> Deoxylimononic acid D-ring-lactone + H+ | cytosol | - | WP_009889460.1 or UAA_RS0204910 or WP_009889231.1 or UAA_RS0210000 | -
hydroxycinnamoyl-CoA:anthocyanidin 3,5-diglucoside 5-O-glucoside-6-O-hydroxycinnamoyltransferase | Caffeoyl-CoA + Pelargonidin 3,5-di-beta-D-glucoside <-> CoA + H+ + Pelargonidin 3-glucoside 5-caffeoylglucoside | cytosol | - | UAA_RS0219515 | -
hydroxycinnamoyl-CoA:anthocyanidin 3,5-diglucoside 5-O-glucoside-6-O-hydroxycinnamoyltransferase | Caffeoyl-CoA + Delphinidin 3,5-diglucoside <-> CoA + Delphinidin 3-glucoside 5-caffoyl-glucoside + H+ | cytosol | - | UAA_RS0219515 | -
hydroxycinnamoyl-CoA:anthocyanidin 3,5-diglucoside 5-O-glucoside-6-O-hydroxycinnamoyltransferase | 4-coumaroyl-CoA(4-) + Pelargonidin 3,5-di-beta-D-glucoside <-> Pelargonidin 3-O-beta-D-glucoside 5-O-(6-coumaroyl-beta-D-glucoside) + CoA | cytosol | - | UAA_RS0219515 | -
hydroxycinnamoyl-CoA:anthocyanidin 3,5-diglucoside 5-O-glucoside-6-O-hydroxycinnamoyltransferase | 4-coumaroyl-CoA(4-) + Delphinidin 3,5-diglucoside <-> Delphinidin 3-O-beta-D-glucoside 5-O-(6-coumaroyl-beta-D-glucoside) + CoA | cytosol | - | UAA_RS0219515 | -
hydroxycinnamoyl-CoA:anthocyanidin 3,5-diglucoside 5-O-glucoside-6-O-hydroxycinnamoyltransferase | Caffeoyl-CoA + Cyanin <-> Cyanidin 3-glucoside 5-caffeoylglucoside + CoA + H+ | cytosol | - | UAA_RS0219515 | -
hydroxycinnamoyl-CoA:anthocyanidin 3,5-diglucoside 5-O-glucoside-6-O-hydroxycinnamoyltransferase | 4-coumaroyl-CoA(4-) + Cyanin <-> Cyanidin 3-O-beta-D-glucoside 5-O-(6-coumaroyl-beta-D-glucoside) + CoA | cytosol | - | UAA_RS0219515 | -
(R)-mandelate:NAD+ 2-oxidoreductase | NAD+ + (R)-Mandelate <-> Benzoylformate + H+ + NADH | cytosol | - | UAA_RS0218200 or KNZ77_RS16025 [WP_003422061.1] | -
(R)-(+)-Citronellal:NAD+ Oxidoreductase | H2O + NAD+ + (R)-(+)-Citronellal <-> Citronellate + 2 H+ + NADH | cytosol | - | KNZ77_RS16025 [WP_003422061.1] or UAA_RS0218200 | -
(S)-(-)-Citronellal:NAD+ Oxidoreductase | H2O + NAD+ + (S)-3,7-Dimethyloct-6-enal <-> Citronellate + 2 H+ + NADH | cytosol | - | UAA_RS0218200 or KNZ77_RS16025 [WP_003422061.1] | -
thiomorpholine-3-carboxylate:NADP+ 5,6-oxidoreductase | NADP+ + Thiomorpholine 3-carboxylate <-> 3,4-Dehydrothiomorpholine-3-carboxylate + H+ + NADPH | cytosol | - | WP_009891606.1 or WP_009892277.1 or WP_009889770.1 or WP_003430136.1 | -
thiomorpholine-3-carboxylate:NAD+ 5,6-oxidoreductase | NAD+ + Thiomorpholine 3-carboxylate <-> 3,4-Dehydrothiomorpholine-3-carboxylate + H+ + NADH | cytosol | - | WP_003430136.1 or WP_009891606.1 or WP_009889770.1 or WP_009892277.1 | -
violaxanthin-neoxanthin isomerase (epoxide-opening) | Violaxanthin <-> Neoxanthin | cytosol | - | UAA_RS0211255 or KNZ77_RS08970 [WP_003439458.1] | -
violaxanthin-neoxanthin isomerase (epoxide-opening) | 9-cis-Neoxanthin <-> 9-cis-Violaxanthin | cytosol | - | KNZ77_RS08970 [WP_003439458.1] or UAA_RS0211255 | -